One subsystem of Path2Models BMID000000142587, a genome-scale metabolic model of Francisella cf. novicida (strain 3523): 19 reactions and 14 genes.
The model assigns no subsystems; reactions are grouped by the KEGG pathway of their KEGG reaction, so a group may be only a fragment of its pathway. Arrows are two-way because the pipeline did not curate directions.

1. D-fructose-1,6-bisphosphate D-glyceraldehyde-3-phosphate-lyase (glycerone-phosphate-forming), EC 4.1.2.13
   D-fructofuranose 1,6-bisphosphate(4-) <=> D-glyceraldehyde 3-phosphate + glycerone phosphate  (intracellular)
   Genes: FN3523_1393
   KEGG R01068, R01070

2. 2-dehydro-3-deoxy-D-gluconate-6-phosphate D-glyceraldehyde-3-phosphate-lyase, EC 4.1.2.-, 4.1.2.14
   pyruvate + D-glyceraldehyde 3-phosphate <=> 2-dehydro-3-deoxy-6-phosphonato-D-gluconate(3-)  (intracellular)
   Genes: FN3523_0895
   KEGG R05605

3. ATP:2-dehydro-3-deoxy-D-gluconate 6-phosphotransferase, EC 2.7.1.45
   H(+) + 2-dehydro-3-deoxy-6-phosphonato-D-gluconate(3-) + ADP <=> ATP + 2-dehydro-3-deoxy-D-gluconate  (intracellular)
   Genes: FN3523_0896
   KEGG R01541

4. 2-deoxy-D-ribose-5-phosphate acetaldehyde-lyase (D-glyceraldehyde-3-phosphate-forming), EC 4.1.2.4
   D-glyceraldehyde 3-phosphate + acetaldehyde <=> 2-deoxy-D-ribofuranose 5-phosphate(2-)  (intracellular)
   Genes: FN3523_1665
   KEGG R01066

5. R02750, EC 2.7.1.15
   H(+) + 2-deoxy-D-ribofuranose 5-phosphate(2-) + ADP <=> ATP + Deoxyribose  (intracellular)
   Genes: FN3523_1840
   KEGG R02750

6. 2-deoxy-D-ribose 1-phosphate 1,5-phosphomutase, EC 5.4.2.7
   2-deoxy-alpha-D-ribose 1-phosphate(2-) <=> 2-deoxy-D-ribofuranose 5-phosphate(2-)  (intracellular)
   Genes: FN3523_1666
   KEGG R02749

7. Sedoheptulose-7-phosphate:D-glyceraldehyde-3-phosphate glycolaldehyde transferase, EC 2.2.1.1
   sedoheptulose 7-phosphate(2-) + D-glyceraldehyde 3-phosphate <=> D-xylulose 5-phosphate(2-) + D-ribose 5-phosphate  (intracellular)
   Genes: FN3523_1397
   KEGG R01641

8. ATP:D-ribose-5-phosphate diphosphotransferase, EC 2.7.6.1
   H(+) + AMP + 5-phosphoribosyl diphosphate <=> ATP + D-ribose 5-phosphate  (intracellular)
   Genes: FN3523_0663
   KEGG R01049

9. D-Ribose 1,5-phosphomutase, EC 5.4.2.2, 5.4.2.7
   alpha-D-ribose 1-phosphate(2-) <=> D-ribose 5-phosphate  (intracellular)
   Genes: FN3523_1666 or FN3523_0474
   KEGG R01057

10. ATP:D-ribose 5-phosphotransferase, EC 2.7.1.15
   H(+) + ADP + D-ribose 5-phosphate <=> ATP + beta-D-ribose  (intracellular)
   Genes: FN3523_1840
   KEGG R01051

11. D-ribose-5-phosphate aldose-ketose-isomerase, EC 5.3.1.20, 5.3.1.6
   D-ribulose 5-phosphate(2-) <=> D-ribose 5-phosphate  (intracellular)
   Genes: FN3523_1229
   KEGG R01056

12. D-Ribulose-5-phosphate 3-epimerase, EC 5.1.3.1
   D-xylulose 5-phosphate(2-) <=> D-ribulose 5-phosphate(2-)  (intracellular)
   Genes: FN3523_1292
   KEGG R01529

13. D-Fructose 6-phosphate:D-glyceraldehyde-3-phosphate glycolaldehyde transferase, EC 2.2.1.1
   D-xylulose 5-phosphate(2-) + D-erythrose 4-phosphate(2-) <=> D-glyceraldehyde 3-phosphate + beta-D-fructofuranose 6-phosphate(2-)  (intracellular)
   Genes: FN3523_1397
   KEGG R01067, R01830

14. sedoheptulose-7-phosphate:D-glyceraldehyde-3-phosphate glyceronetransferase, EC 2.2.1.2
   D-erythrose 4-phosphate(2-) + beta-D-fructofuranose 6-phosphate(2-) <=> sedoheptulose 7-phosphate(2-) + D-glyceraldehyde 3-phosphate  (intracellular)
   Genes: FN3523_1094
   KEGG R01827, R08575

15. D-Fructose-1,6-bisphosphate 1-phosphohydrolase, EC 3.1.3.11
   H2O + D-fructofuranose 1,6-bisphosphate(4-) <=> beta-D-fructofuranose 6-phosphate(2-) + phosphate  (intracellular)
   Genes: FN3523_0278
   KEGG R00762, R04780

16. alpha-D-Glucose 6-phosphate ketol-isomerase, EC 5.3.1.9
   beta-D-fructofuranose 6-phosphate(2-) <=> alpha-D-glucose 6-phosphate(2-)  (intracellular)
   Genes: FN3523_0612
   KEGG R02740

17. alpha-D-Glucose 6-phosphate ketol-isomerase, EC 5.1.3.15, 5.3.1.9
   alpha-D-glucose 6-phosphate(2-) <=> beta-D-glucose 6-phosphate(2-)  (intracellular)
   Genes: FN3523_0612
   KEGG R02739

18. ATP:D-fructose-6-phosphate 1-phosphotransferase, EC 2.7.1.11
   H(+) + D-fructofuranose 1,6-bisphosphate(4-) + ADP <=> ATP + beta-D-fructofuranose 6-phosphate(2-)  (intracellular)
   Genes: FN3523_0278
   KEGG R00756, R04779

19. ADP:D-fructose-6-phosphate 1-phosphotransferase, EC 2.7.1.146
   H(+) + AMP + D-fructofuranose 1,6-bisphosphate(4-) <=> ADP + beta-D-fructofuranose 6-phosphate(2-)  (intracellular)
   Genes: FN3523_0278
   KEGG R05805, R09084

Subsystem: Pentose phosphate pathway